(5Z)-dodecenoate biosynthesis II in an organism or community that the file does not name
Subsystem of B_thetaiotaomicron_VPI5482 (cumbof/muODE), a genome-scale metabolic model of an organism or community that the file does not name. It holds 80 reactions and 9 genes.

reaction | equation | compartment | EC | gene rule | PMID
Dodecanoyl-[acyl-carrier protein]:malonyl-CoA C-acyltransferase(decarboxylating, oxoacyl- and enoyl-reducing) | H+ + NADH + (2E)-Dodecenoyl-[acp] -> NAD + Dodecanoyl-ACP | cytosol | 2.3.1.85, 2.3.1.86 | NC_004663_1_1593 or NC_004663_1_2842 or NC_004663_1_3641 or NC_004663_1_3855 | -
dodecanoyl-[acyl-carrier-protein]:malonyl-[acyl-carrier-protein] C-acyltransferase (decarboxylating) | H+ + Dodecanoyl-ACP + Malonyl-acyl-carrierprotein- -> CO2 + 3-oxotetradecanoyl-acp + ACP | cytosol | 2.3.1.85, 2.3.1.86 | NC_004663_1_125 or NC_004663_1_2842 or NC_004663_1_3443 or NC_004663_1_3641 or NC_004663_1_3855 or NC_004663_1_3938 | -
(3R)-3-Hydroxytetradecanoyl-[acyl-carrier-protein]:NADP+ oxidoreductase | NADP + HMA <-> H+ + NADPH + 3-oxotetradecanoyl-acp | cytosol | 2.3.1.85, 2.3.1.86 | NC_004663_1_2842 or NC_004663_1_3641 or NC_004663_1_3855 | -
(3R)-3-Hydroxybutanoyl-[acyl-carrier-protein] hydro-lyase | (R)-3-Hydroxybutanoyl-[acyl-carrier protein] -> H2O + But-2-enoyl-[acyl-carrier protein] | cytosol | 4.2.1.59 | NC_004663_1_4315 | -
Butyryl-[acyl-carrier protein]:malonyl-CoA C-acyltransferase(decarboxylating, oxoacyl- and enoyl-reducing) | H+ + NADH + But-2-enoyl-[acyl-carrier protein] -> NAD + Butyryl-ACP | cytosol | 2.3.1.85, 2.3.1.86 | NC_004663_1_1593 or NC_004663_1_2842 or NC_004663_1_3641 or NC_004663_1_3855 | -
butyryl-[acyl-carrier protein]:malonyl-[acyl-carrier-protein] C-acyltransferase (decarboxylating) | H+ + Butyryl-ACP + Malonyl-acyl-carrierprotein- -> CO2 + 3-Oxohexanoyl-[acp] + ACP | cytosol | 2.3.1.85, 2.3.1.86 | NC_004663_1_125 or NC_004663_1_2842 or NC_004663_1_3443 or NC_004663_1_3641 or NC_004663_1_3855 or NC_004663_1_3938 | -
(3R)-3-Hydroxyhexanoyl-[acyl-carrier-protein]:NADP+ oxidoreductase | NADP + D-3-Hydroxyhexanoyl-[acp] <-> H+ + NADPH + 3-Oxohexanoyl-[acp] | cytosol | 2.3.1.85, 2.3.1.86 | NC_004663_1_2842 or NC_004663_1_3641 or NC_004663_1_3855 | -
3-hydroxyacyl-[acyl-carrier-protein] dehydratase (n-C4:0) | (R)-3-Hydroxyacyl-[acyl-carrier protein] <-> H2O + But-2-enoyl-[acyl-carrier protein] | cytosol | 4.2.1.59 | NC_004663_1_4315 | -
(3R)-3-Hydroxybutanoyl-[acyl-carrier-protein] hydro-lyase | D-3-Hydroxyhexanoyl-[acp] <-> H2O + (2E)-Hexenoyl-[acp] | cytosol | 2.3.1.85, 2.3.1.86 | NC_004663_1_2842 or NC_004663_1_3641 or NC_004663_1_3855 or NC_004663_1_4315 | -
Hexanoyl-[acyl-carrier protein]:malonyl-CoA C-acyltransferase(decarboxylating, oxoacyl- and enoyl-reducing) | H+ + NADH + (2E)-Hexenoyl-[acp] -> NAD + Hexanoyl-ACP | cytosol | 2.3.1.85, 2.3.1.86 | NC_004663_1_1593 or NC_004663_1_2842 or NC_004663_1_3641 or NC_004663_1_3855 | -
hexanoyl-[acyl-carrier protein]:malonyl-[acyl-carrier-protein] C-acyltransferase (decarboxylating) | H+ + Hexanoyl-ACP + Malonyl-acyl-carrierprotein- -> CO2 + 3-oxooctanoyl-acp + ACP | cytosol | 2.3.1.85, 2.3.1.86 | NC_004663_1_125 or NC_004663_1_2842 or NC_004663_1_3443 or NC_004663_1_3641 or NC_004663_1_3855 or NC_004663_1_3938 | -
(3R)-3-Hydroxyoctanoyl-[acyl-carrier-protein]:NADP+ oxidoreductase | NADP + (R)-3-Hydroxyoctanoyl-[acyl-carrier protein] <-> H+ + NADPH + 3-oxooctanoyl-acp | cytosol | 2.3.1.85, 2.3.1.86 | NC_004663_1_2842 or NC_004663_1_3641 or NC_004663_1_3855 | -
(3R)-3-Hydroxypalmitoyl-[acyl-carrier-protein] hydro-lyase | R-3-hydroxypalmitoyl-acyl-carrierprotein- <-> H2O + (2E)-Hexadecenoyl-[acp] | cytosol | 2.3.1.85, 2.3.1.86 | NC_004663_1_2842 or NC_004663_1_3641 or NC_004663_1_3855 or NC_004663_1_4315 | -
Hexadecanoyl-[acyl-carrier protein]:malonyl-CoA C-acyltransferase(decarboxylating, oxoacyl- and enoyl-reducing) | H+ + NADH + (2E)-Hexadecenoyl-[acp] -> NAD + hexadecanoyl-acp | cytosol | 2.3.1.85, 2.3.1.86 | NC_004663_1_1593 or NC_004663_1_2842 or NC_004663_1_3641 or NC_004663_1_3855 | -
trans hexadecenoyl-[acp] reductase | H+ + NADH + (2E)-Hexadecenoyl-[acp] -> NAD + Palmitoyl-ACP | cytosol | 1.3.1.9 | NC_004663_1_1593 | -
3-oxoacyl-[acyl-carrier-protein] synthase (n-C18:0) | H+ + Malonyl-acyl-carrierprotein- + Palmitoyl-ACP -> CO2 + ACP + 3-Oxooctadecanoyl-[acyl-carrier protein] | cytosol | 2.3.1.179, 2.3.1.41 | NC_004663_1_3443 | -
3-oxoacyl-[acyl-carrier-protein] reductase (n-C18:0) | H+ + NADPH + 3-Oxooctadecanoyl-[acyl-carrier protein] <-> NADP + R-3-Hydroxyoctadecanoyl-acyl-carrierprotein- | cytosol | 1.1.1.100 | - | -
3-hydroxyacyl-[acyl-carrier-protein] dehydratase (n-C18:0) | R-3-Hydroxyoctadecanoyl-acyl-carrierprotein- -> H2O + trans-octadec-2-enoyl-[acyl-carrier protein] | cytosol | 4.2.1.59 | NC_004663_1_4315 | -
(3R)-3-Hydroxybutanoyl-[acyl-carrier-protein] hydro-lyase | (R)-3-Hydroxyoctanoyl-[acyl-carrier protein] -> H2O + (2E)-Octenoyl-[acp] | cytosol | 2.3.1.85, 2.3.1.86 | NC_004663_1_2842 or NC_004663_1_3641 or NC_004663_1_3855 or NC_004663_1_4315 | -
Octanoyl-[acyl-carrier protein]:malonyl-CoA C-acyltransferase(decarboxylating, oxoacyl- and enoyl-reducing) | H+ + NADH + (2E)-Octenoyl-[acp] -> NAD + Octanoyl-ACP | cytosol | 2.3.1.85, 2.3.1.86 | NC_004663_1_1593 or NC_004663_1_2842 or NC_004663_1_3641 or NC_004663_1_3855 | -
Octanoyl-[acyl-carrier protein]:malonyl-[acyl-carrier-protein] C-acyltransferase (decarboxylating) | H+ + Octanoyl-ACP + Malonyl-acyl-carrierprotein- -> CO2 + 3-oxodecanoyl-acp + ACP | cytosol | 2.3.1.85, 2.3.1.86 | NC_004663_1_125 or NC_004663_1_2842 or NC_004663_1_3443 or NC_004663_1_3641 or NC_004663_1_3855 or NC_004663_1_3938 | -
(3R)-3-Hydroxydecanoyl-[acyl-carrier-protein]:NADP+ oxidoreductase | H+ + NADPH + 3-oxodecanoyl-acp -> NADP + (R)-3-Hydroxydecanoyl-[acyl-carrier protein] | cytosol | 2.3.1.85, 2.3.1.86 | NC_004663_1_2842 or NC_004663_1_3641 or NC_004663_1_3855 | -
(3R)-3-Hydroxybutanoyl-[acyl-carrier-protein] hydro-lyase | (R)-3-Hydroxydecanoyl-[acyl-carrier protein] <-> H2O + (2E)-Decenoyl-[acp] | cytosol | 2.3.1.85, 2.3.1.86 | NC_004663_1_2842 or NC_004663_1_3641 or NC_004663_1_3855 or NC_004663_1_4315 | -
Decanoyl-[acyl-carrier protein]:malonyl-CoA C-acyltransferase(decarboxylating, oxoacyl- and enoyl-reducing) | H+ + NADH + (2E)-Decenoyl-[acp] -> NAD + Decanoyl-ACP | cytosol | 2.3.1.85, 2.3.1.86 | NC_004663_1_1593 or NC_004663_1_2842 or NC_004663_1_3641 or NC_004663_1_3855 | -
Decanoyl-[acyl-carrier protein]:malonyl-[acyl-carrier-protein] C-acyltransferase (decarboxylating) | H+ + Decanoyl-ACP + Malonyl-acyl-carrierprotein- -> CO2 + 3-oxododecanoyl-acp + ACP | cytosol | 2.3.1.85, 2.3.1.86 | NC_004663_1_125 or NC_004663_1_2842 or NC_004663_1_3443 or NC_004663_1_3641 or NC_004663_1_3855 or NC_004663_1_3938 | -
(3R)-3-Hydroxydodecanoyl-[acyl-carrier-protein]:NADP+ oxidoreductase | NADP + D-3-Hydroxydodecanoyl-[acp] <-> H+ + NADPH + 3-oxododecanoyl-acp | cytosol | 2.3.1.85, 2.3.1.86 | NC_004663_1_2842 or NC_004663_1_3641 or NC_004663_1_3855 | -
(3R)-3-Hydroxypalmitoyl-[acyl-carrier-protein] hydro-lyase | HMA <-> H2O + (2E)-Tetradecenoyl-[acp] | cytosol | 2.3.1.85, 2.3.1.86 | NC_004663_1_2842 or NC_004663_1_3641 or NC_004663_1_3855 or NC_004663_1_4315 | -
Tetradecanoyl-[acyl-carrier protein]:malonyl-CoA C-acyltransferase(decarboxylating, oxoacyl- and enoyl-reducing) | H+ + NADH + (2E)-Tetradecenoyl-[acp] -> NAD + Myristoyl-ACP | cytosol | 2.3.1.85, 2.3.1.86 | NC_004663_1_1593 or NC_004663_1_2842 or NC_004663_1_3641 or NC_004663_1_3855 | -
Tetradecanoyl-[acyl-carrier protein]:malonyl-[acyl-carrier-protein] C-acyltransferase (decarboxylating) | H+ + Myristoyl-ACP + Malonyl-acyl-carrierprotein- -> CO2 + 3-oxohexadecanoyl-acp + ACP | cytosol | 2.3.1.85, 2.3.1.86 | NC_004663_1_125 or NC_004663_1_2842 or NC_004663_1_3443 or NC_004663_1_3641 or NC_004663_1_3855 or NC_004663_1_3938 | -
(3R)-3-Hydroxypalmitoyl-[acyl-carrier-protein]:NADP+ oxidoreductase | NADP + R-3-hydroxypalmitoyl-acyl-carrierprotein- <-> H+ + NADPH + 3-oxohexadecanoyl-acp | cytosol | 2.3.1.85, 2.3.1.86 | NC_004663_1_2842 or NC_004663_1_3641 or NC_004663_1_3855 | -
(3R)-3-Hydroxybutanoyl-[acyl-carrier protein]:NADP+ oxidoreductase | NADP + (R)-3-Hydroxybutanoyl-[acyl-carrier protein] <-> H+ + NADPH + Acetoacetyl-ACP | cytosol | 2.3.1.85, 2.3.1.86 | NC_004663_1_2842 or NC_004663_1_3641 or NC_004663_1_3855 | -
Acyl-[acyl-carrier-protein]:malonyl-[acyl-carrier-protein] C-acyltransferase (decarboxylating) | H+ + Malonyl-acyl-carrierprotein- + Acetyl-ACP -> CO2 + Acetoacetyl-ACP + ACP | cytosol | 2.3.1.85, 2.3.1.86 | NC_004663_1_125 or NC_004663_1_2842 or NC_004663_1_3443 or NC_004663_1_3641 or NC_004663_1_3855 or NC_004663_1_3938 | -
4-methyl-3-oxo-hexanoyl-ACP:NADP+ oxidoreductase | H+ + NADPH + 4-methyl-3-oxo-hexanoyl-ACP <-> NADP + 4-methyl-3-hydroxy-hexanoyl-ACP | cytosol | 1.1.1.100 | - | -
6-methyl-3-oxo-octanoyl-ACP:NADP+ oxidoreductase | H+ + NADPH + 6-methyl-3-oxo-octanoyl-ACP <-> NADP + 6-methyl-3-hydroxy-octanoyl-ACP | cytosol | 1.1.1.100 | - | -
8-methyl-3-oxo-decanoyl-ACP:NADP+ oxidoreductase | H+ + NADPH + 8-methyl-3-oxo-decanoyl-ACP <-> NADP + 8-methyl-3-hydroxy-decanoyl-ACP | cytosol | 1.1.1.100 | - | -
10-methyl-3-oxo-dodecanoyl-ACP:NADP+ oxidoreductase | H+ + NADPH + 10-methyl-3-oxo-dodecanoyl-ACP <-> NADP + 10-methyl-3-hydroxy-dodecanoyl-ACP | cytosol | 1.1.1.100 | - | -
12-methyl-3-oxo-tetra-decanoyl-ACP:NADP+ oxidoreductase | H+ + NADPH + 12-methyl-3-oxo-tetra-decanoyl-ACP <-> NADP + 12-methyl-3-hydroxy-tetra-decanoyl-ACP | cytosol | 1.1.1.100 | - | -
14-methyl-3-oxo-hexa-decanoyl-ACP:NADP+ oxidoreductase | H+ + NADPH + 14-methyl-3-oxo-hexa-decanoyl-ACP <-> NADP + 14-methyl-3-hydroxy-hexa-decanoyl-ACP | cytosol | 1.1.1.100 | - | -
5-methyl-3-oxo-hexanoyl-ACP:NADP+ oxidoreductase | H+ + NADPH + 5-methyl-3-oxo-hexanoyl-ACP <-> NADP + 5-methyl-3-hydroxy-hexanoyl-ACP | cytosol | 1.1.1.100 | - | -
7-methyl-3-oxo-octanoyl-ACP:NADP+ oxidoreductase | H+ + NADPH + 7-methyl-3-oxo-octanoyl-ACP <-> NADP + 7-methyl-3-hydroxy-octanoyl-ACP | cytosol | 1.1.1.100 | - | -
9-methyl-3-oxo-decanoyl-ACP:NADP+ oxidoreductase | H+ + NADPH + 9-methyl-3-oxo-decanoyl-ACP <-> NADP + 9-methyl-3-hydroxy-decanoyl-ACP | cytosol | 1.1.1.100 | - | -
11-methyl-3-oxo-dodecanoyl-ACP:NADP+ oxidoreductase | H+ + NADPH + 11-methyl-3-oxo-dodecanoyl-ACP <-> NADP + 11-methyl-3-hydroxy-dodecanoyl-ACP | cytosol | 1.1.1.100 | - | -
13-methyl-3-oxo-tetra-decanoyl-ACP:NADP+ oxidoreductase | H+ + NADPH + 13-methyl-3-oxo-tetra-decanoyl-ACP <-> NADP + 13-methyl-3-hydroxy-tetra-decanoyl-ACP | cytosol | 1.1.1.100 | - | -
15-methyl-3-oxo-hexa-decanoyl-ACP:NADP+ oxidoreductase | H+ + NADPH + 15-methyl-3-oxo-hexa-decanoyl-ACP <-> NADP + 15-methyl-3-hydroxy-hexa-decanoyl-ACP | cytosol | 1.1.1.100 | - | -
4-methyl-3-oxo-pentanoyl-ACP:NADP+ oxidoreductase | H+ + NADPH + 4-methyl-3-oxo-pentanoyl-ACP <-> NADP + 4-methyl-3-hydroxy-pentanoyl-ACP | cytosol | 1.1.1.100 | - | -
6-methyl-3-oxo-heptanoyl-ACP:NADP+ oxidoreductase | H+ + NADPH + 6-methyl-3-oxo-heptanoyl-ACP <-> NADP + 6-methyl-3-hydroxy-heptanoyl-ACP | cytosol | 1.1.1.100 | - | -
8-methyl-3-oxo-nonanoyl-ACP:NADP+ oxidoreductase | H+ + NADPH + 8-methyl-3-oxo-nonanoyl-ACP <-> NADP + 8-methyl-3-hydroxy-nonanoyl-ACP | cytosol | 1.1.1.100 | - | -
10-methyl-3-oxo-undecanoyl-ACP:NADP+ oxidoreductase | H+ + NADPH + 10-methyl-3-oxo-undecanoyl-ACP <-> NADP + 10-methyl-3-hydroxy-undecanoyl-ACP | cytosol | 1.1.1.100 | - | -
12-methyl-3-oxo-tridecanoyl-ACP:NADP+ oxidoreductase | H+ + NADPH + 12-methyl-3-oxo-tridecanoyl-ACP <-> NADP + 12-methyl-3-hydroxy-tridecanoyl-ACP | cytosol | 1.1.1.100 | - | -
14-methyl-3-oxo-pentadecanoyl-ACP:NADP+ oxidoreductase | H+ + NADPH + 14-methyl-3-oxo-pentadecanoyl-ACP <-> NADP + 14-methyl-3-hydroxy-pentadecanoyl-ACP | cytosol | 1.1.1.100 | - | -
3-Hydroxyoctodecanoyl-ACP:NADP+ oxidoreductase | H+ + NADPH + 3-Oxooctodecanoyl-ACP <-> NADP + 3-Hydroxyoctodecanoyl-ACP | cytosol | 1.1.1.100 | - | -
acyl-[acyl-carrier-protein]:NAD+ oxidoreductase | H+ + NADH + trans-2,3-Dehydroacyl-[acyl-carrier protein] -> NAD + Acyl-[acyl-carrier protein] | cytosol | 1.3.1.9 | NC_004663_1_1593 | -
(3R)-3-Hydroxypalmitoyl-[acyl-carrier protein] hydro-lyase | R-3-hydroxypalmitoyl-acyl-carrierprotein- <-> H2O + 2-Hexadecenoyl-[acyl-carrier protein] | cytosol | 4.2.1.59 | NC_004663_1_4315 | -
rxn07579 | H+ + NADH + (2E)-Octadecenoyl-[acp] -> NAD + Stearoyl-[acyl-carrier protein] | cytosol | 1.3.1.9 | NC_004663_1_1593 | -
3-oxoacyl-[acyl-carrier-protein] synthase (n-C12:1) | H+ + Malonyl-acyl-carrierprotein- + cis-dec-3-enoyl-[acyl-carrier protein] -> CO2 + ACP + 3-oxo-cis-dodec-5-enoyl-[acyl-carrier protein] | cytosol | 2.3.1.179, 2.3.1.41 | NC_004663_1_3443 | -
3-oxoacyl-[acyl-carrier-protein] reductase (n-C12:1) | H+ + NADPH + 3-oxo-cis-dodec-5-enoyl-[acyl-carrier protein] <-> NADP + (R)-3-hydroxy-cis-dodec-5-enoyl-[acyl-carrier protein] | cytosol | 1.1.1.100 | - | -
3-hydroxyacyl-[acyl-carrier-protein] dehydratase (n-C12:1) | (R)-3-hydroxy-cis-dodec-5-enoyl-[acyl-carrier protein] -> H2O + trans-3-cis-5-dodecenoyl-[acyl-carrier protein] | cytosol | 4.2.1.59 | NC_004663_1_4315 | -
enoyl-[acyl-carrier-protein] reductase (NADH) (n-C12:1) | H+ + NADH + trans-3-cis-5-dodecenoyl-[acyl-carrier protein] <-> NAD + cis-dodec-5-enoyl-[acyl-carrier protein] | cytosol | 1.3.1.9 | NC_004663_1_1593 | -
3-oxoacyl-[acyl-carrier-protein] synthase (n-C14:1) | H+ + Malonyl-acyl-carrierprotein- + cis-dodec-5-enoyl-[acyl-carrier protein] -> CO2 + ACP + 3-oxo-cis-myristol-7-eoyl-[acyl-carrier protein] | cytosol | 2.3.1.179, 2.3.1.41 | NC_004663_1_3443 | -
3-oxoacyl-[acyl-carrier-protein] reductase (n-C14:1) | H+ + NADPH + 3-oxo-cis-myristol-7-eoyl-[acyl-carrier protein] <-> NADP + (R)-3-hydroxy-cis-myristol-7-eoyl-[acyl-carrier protein] | cytosol | 1.1.1.100 | - | -
3-hydroxyacyl-[acyl-carrier-protein] dehydratase (n-C14:1) | (R)-3-hydroxy-cis-myristol-7-eoyl-[acyl-carrier protein] -> H2O + trans-3-cis-7-myristoleoyl-[acyl-carrier protein] | cytosol | 4.2.1.59 | NC_004663_1_4315 | -
enoyl-[acyl-carrier-protein] reductase (NADH) (n-C14:1) | H+ + NADH + trans-3-cis-7-myristoleoyl-[acyl-carrier protein] <-> NAD + Tetradecenoyl-ACP | cytosol | 1.3.1.9 | NC_004663_1_1593 | -
3-oxoacyl-[acyl-carrier-protein] synthase (n-C16:1) | H+ + Malonyl-acyl-carrierprotein- + Tetradecenoyl-ACP -> CO2 + ACP + 3-oxo-cis-palm-9-eoyl-[acyl-carrier protein] | cytosol | 2.3.1.179, 2.3.1.41 | NC_004663_1_3443 | -
3-oxoacyl-[acyl-carrier-protein] reductase (n-C16:1) | H+ + NADPH + 3-oxo-cis-palm-9-eoyl-[acyl-carrier protein] <-> NADP + (R)-3-hydroxy-cis-palm-9-eoyl-[acyl-carrier protein] | cytosol | 1.1.1.100 | - | -
3-hydroxyacyl-[acyl-carrier-protein] dehydratase (n-C16:1) | (R)-3-hydroxy-cis-palm-9-eoyl-[acyl-carrier protein] -> H2O + trans-3-cis-9-palmitoleoyl-[acyl-carrier protein] | cytosol | 4.2.1.59 | NC_004663_1_4315 | -
enoyl-[acyl-carrier-protein] reductase (NADH) (n-C16:1) | H+ + NADH + trans-3-cis-9-palmitoleoyl-[acyl-carrier protein] <-> NAD + Hexadecenoyl-ACP | cytosol | 1.3.1.9 | NC_004663_1_1593 | -
3-oxoacyl-[acyl-carrier-protein] synthase (n-C18:1) | H+ + Malonyl-acyl-carrierprotein- + Hexadecenoyl-ACP -> CO2 + ACP + 3-oxo-cis-vacc-11-enoyl-[acyl-carrier protein] | cytosol | 2.3.1.179, 2.3.1.41 | NC_004663_1_3443 | -
3-oxoacyl-[acyl-carrier-protein] reductase (n-C18:1) | H+ + NADPH + 3-oxo-cis-vacc-11-enoyl-[acyl-carrier protein] <-> NADP + (R)-3-hydroxy-cis-vacc-11-enoyl-[acyl-carrier protein] | cytosol | 1.1.1.100 | - | -
3-hydroxyacyl-[acyl-carrier-protein] dehydratase (n-C18:1) | (R)-3-hydroxy-cis-vacc-11-enoyl-[acyl-carrier protein] -> H2O + trans-3-cis-11-vacceoyl-[acyl-carrier protein] | cytosol | 4.2.1.59 | NC_004663_1_4315 | -
enoyl-[acyl-carrier-protein] reductase (NADH) (n-C18:1) | H+ + NADH + trans-3-cis-11-vacceoyl-[acyl-carrier protein] <-> NAD + Octadecenoyl-ACP | cytosol | 1.3.1.9 | NC_004663_1_1593 | -
acyl-CoA oxidase (octadecanoyl-CoA), peroxisomal | H+ + O2 + strcoa -> H2O2 + (2E)-Octadecenoyl-CoA | cytosol | 1.3.3.6 | NC_004663_1_1935 | -
acyl-CoA oxidase (hexadecanoyl-CoA), peroxisomal | O2 + Palmitoyl-CoA -> H2O2 + (2E)-Hexadecenoyl-CoA | cytosol | 1.3.3.6 | NC_004663_1_1935 | -
acyl-CoA oxidase | O2 + Myristoyl-CoA -> H2O2 + (2E)-Tetradecenoyl-CoA | cytosol | 1.3.3.6 | NC_004663_1_1935 | -
acyl-CoA oxidase (dodecanoyl-CoA), peroxisomal | O2 + Lauroyl-CoA -> H2O2 + (2E)-Dodecenoyl-CoA | cytosol | 1.3.3.6 | NC_004663_1_1935 | -
acyl-CoA oxidase (decanoyl-CoA), peroxisomal | O2 + Decanoyl-CoA -> H2O2 + (2E)-Decenoyl-CoA | cytosol | 1.3.3.6 | NC_004663_1_1935 | -
b-ketoacyl synthetase (Iso-C14:0) | 12 H+ + 8 NADPH + 4 Malonyl-acyl-carrierprotein- + Iso-C6:0 ACP -> 4 CO2 + 4 H2O + 8 NADP + 4 ACP + Iso-C14:0 ACP | cytosol | 2.3.1.179, 2.3.1.41 | NC_004663_1_3443 | -
b-ketoacyl synthetase (Iso-C15:0) | 12 H+ + 8 NADPH + 4 Malonyl-acyl-carrierprotein- + Iso-C7:0 ACP -> 4 CO2 + 4 H2O + 8 NADP + 4 ACP + iso-C15:0 ACP | cytosol | 2.3.1.179, 2.3.1.41 | NC_004663_1_3443 | -
b-ketoacyl synthetase (C15:0) | 15 H+ + 10 NADPH + 5 Malonyl-acyl-carrierprotein- + Fatty Acid (n-C5:0 ACP) -> 5 CO2 + 5 H2O + 10 NADP + 5 ACP + pentadecanoyl-ACP (n-C15:0ACP) | cytosol | 2.3.1.179, 2.3.1.41 | NC_004663_1_3443 | -
b-ketoacyl synthetase (Iso-C16:0) | 15 H+ + 10 NADPH + 5 Malonyl-acyl-carrierprotein- + Iso-C6:0 ACP -> 5 CO2 + 5 H2O + 10 NADP + 5 ACP + Iso-C16:0 ACP | cytosol | 2.3.1.179, 2.3.1.41 | NC_004663_1_3443 | -
b-ketoacyl synthetase (C17:0) | 18 H+ + 12 NADPH + 6 Malonyl-acyl-carrierprotein- + Fatty Acid (n-C5:0 ACP) -> 6 CO2 + 6 H2O + 12 NADP + 6 ACP + heptadecanoyl-ACP (n-C17:0ACP) | cytosol | 2.3.1.179, 2.3.1.41 | NC_004663_1_3443 | -

Genes: NC_004663_1_1593, NC_004663_1_2842, NC_004663_1_3641, NC_004663_1_3855, NC_004663_1_4315, NC_004663_1_125, NC_004663_1_3443, NC_004663_1_3938, NC_004663_1_1935